transport in Arabidopsis thaliana
Subsystem of Model Exported from COBRA Toolbox (emilpaulitz/PCM), a genome-scale metabolic model of Arabidopsis thaliana. It holds 113 reactions and 1 gene.

1. t_CLT
   gamma-L-Glutamyl-L-cysteine [chloroplast] → gamma-L-Glutamyl-L-cysteine [cytosol]

2. glycolate transporter (t_GA)
   Glycolate [chloroplast] ⇌ Glycolate [cytosol] + photorespiration exchange constraint [chloroplast]

3. glycerate transporter (t_Gl)
   Glycerate [chloroplast] ⇌ D-glycerate [cytosol] + photorespiration exchange constraint [chloroplast]

4. t_MEX
   Maltose [chloroplast] → Maltose [cytosol]

5. t_PPT
   Orthophosphate [chloroplast] + Phosphoenolpyruvate [cytosol] ⇌ Orthophosphate [cytosol] + Phosphoenolpyruvate [chloroplast]

6. t_XPT_E4P
   Orthophosphate [chloroplast] + D-Erythrose 4-phosphate [cytosol] → Orthophosphate [cytosol] + Erythrose 4-phosphate [chloroplast]

7. t_XPT_R5P
   Orthophosphate [chloroplast] + D-Ribulose 5-phosphate [cytosol] → Orthophosphate [cytosol] + Ribulose 5-phosphate [chloroplast]

8. t_XPT_X5P
   Orthophosphate [chloroplast] + D-Xylulose 5-phosphate [cytosol] → Orthophosphate [cytosol] + Xylulose 5-phosphate [chloroplast]

9. t_pGlcT
   Glucose [chloroplast] → Glucose [cytosol]

10. AC diffusion (Tr_AC1)
   Acetate [cytosol] ⇌ Acetate [chloroplast]

11. Brittle1 protein transporter (Tr_BT11)
   Adenosine 5-monophosphate [chloroplast] → Adenosine 5-monophosphate [cytosol]

12. NAD transporter (Tr_NDT1)
   Adenosine 5-monophosphate [chloroplast] + Nicotinamide adenine dinucleotide [cytosol] ⇌ Nicotinamide adenine dinucleotide [chloroplast] + Adenosine 5-monophosphate [cytosol]

13. Brittle1 protein transporter (Tr_BT12)
   Adenosine 5-diphosphate [chloroplast] → Adenosine 5-diphosphate [cytosol]

14. t_NTT
   Adenosine 5-triphosphate [cytosol] + Adenosine 5-diphosphate [chloroplast] ⇌ Adenosine 5-triphosphate [chloroplast] + Adenosine 5-diphosphate [cytosol]

15. Brittle1 protein transporter (Tr_BT13)
   Adenosine 5-triphosphate [chloroplast] → Adenosine 5-triphosphate [cytosol]

16. Import Pi (Tr_Pi)
   3 Adenosine 5-triphosphate [cytosol] + 3 H2O, water [cytosol] → 3 Adenosine 5-diphosphate [cytosol] + Orthophosphate [chloroplast] + 2 Orthophosphate [cytosol] + 3 H+, proton [chloroplast]

17. NAD transporter (Tr_NDT2)
   Adenosine 5-diphosphate [chloroplast] + Nicotinamide adenine dinucleotide [cytosol] ⇌ Nicotinamide adenine dinucleotide [chloroplast] + Adenosine 5-diphosphate [cytosol]

18. transport, PC (Tr_H)
   H+, proton [cytosol] ⇌ H+, proton [chloroplast]

19. Tr_Pyr_H_hc
   H+, proton [cytosol] + Pyruvate [cytosol] ⇌ Pyruvate [chloroplast] + H+, proton [chloroplast]

20. Tr_Pyr_Mal_hc
   Pyruvate [chloroplast] + Malate [cytosol] ⇌ Malate [chloroplast] + Pyruvate [cytosol]

21. t_DiT1
   alpha-Ketoglutarate, 2-Oxoglutarate [cytosol] + Malate [chloroplast] → alpha-Ketoglutarate, 2-Oxoglutarate [chloroplast] + Malate [cytosol]

22. t_DiT2
   Glutamate [chloroplast] + Malate [cytosol] → Glutamate [cytosol] + Malate [chloroplast]

23. Glu importer (Tr_Glu2)
   Glutamate [cytosol] → Glutamate [chloroplast]

24. t_DiT1b
   Oxaloacetate [cytosol] + Malate [chloroplast] → Oxaloacetate [chloroplast] + Malate [cytosol]

25. Nucleotide transporter (Tr_NTT)
   Adenosine 5-triphosphate [cytosol] + Adenosine 5-diphosphate [chloroplast] + Orthophosphate [chloroplast] → Adenosine 5-triphosphate [chloroplast] + Adenosine 5-diphosphate [cytosol] + Orthophosphate [cytosol]

26. transport, CAs (Tr_Cas_h)
   N-Carbamoyl-L-aspartate [chloroplast] ⇌ N-Carbamoyl-L-aspartate [cytosol] + Pyrimidine (precursor) ex-/import pseudo metabolite [chloroplast]

27. transport, Uracil (Tr_Ura)
   H+, proton [cytosol] + Uracil [cytosol] + Pyrimidine (precursor) ex-/import pseudo metabolite [chloroplast] → H+, proton [chloroplast] + Uracil [chloroplast]

28. transport, CMP (Tr_CMPh)
   Cytidine 5-monophosphate [chloroplast] ⇌ Cytidine 5-monophosphate [cytosol]

29. CO2 diffusion (Tr_CO2h)
   CO2, carbon dioxide [cytosol] ⇌ CO2, carbon dioxide [chloroplast]

30. transport, Coenzyme-A (Tr_CoA_c1)
   Coenzyme A [cytosol] ⇌ Coenzyme A [chloroplast]

31. transport, CTP (Tr_CTPh)
   Cytidine triphosphate [cytosol] ⇌ Cytidine triphosphate [chloroplast]

32. Fum exporter (Tr_Fum)
   Fumarate [chloroplast] → Fumarate [cytosol]

33. transport, GDP (Tr_GDP)
   Guanosine diphosphate [cytosol] ⇌ Guanosine diphosphate [chloroplast]

34. G6P exporter (Tr_GPT1)
   Orthophosphate [chloroplast] + beta-D-glucose 6-phosphate [cytosol] → Orthophosphate [cytosol] + beta-D-glucose 6-phosphate [chloroplast]

35. transport, GTP (Tr_GTP)
   Guanosine triphosphate [cytosol] ⇌ Guanosine triphosphate [chloroplast]

36. H2O diffusion (Tr_H2Oh)
   H2O, water [cytosol] ⇌ H2O, water [chloroplast]

37. H2S diffusion (Tr_H2S1)
   Hydrosulfide [cytosol] ⇌ Hydrosulfide [chloroplast]

38. H-Cys exporter (Tr_HCys)
   Homocysteine [chloroplast] → Homocysteine [cytosol]

39. transport, MOB (Tr_MOB_c1)
   3-Methyl-2-oxobutanoate [chloroplast] ⇌ 3-Methyl-2-oxobutanoate [cytosol]

40. transport, NAR (Tr_NAR)
   Nicotinic acid ribonucleotide [chloroplast] ⇌ Nicotinic acid ribonucleotide [cytosol]

41. NAD transporter (Tr_NDT3)
   Nicotinamide adenine dinucleotide [cytosol] ⇌ Nicotinamide adenine dinucleotide [chloroplast]

42. NO2 transporter (Tr_NO2)
   Nitrite [cytosol] → Nitrite [chloroplast]

43. O2 diffusion (Tr_O2h)
   O2, oxygen [cytosol] ⇌ O2, oxygen [chloroplast]

44. Phe exporter (Tr_Phe2)
   Phenylalanine [chloroplast] → Phenylalanine [cytosol]

45. Polyol transporter 5 (Tr_PLT5)
   D-Ribose [cytosol] → D-Ribose [chloroplast]

46. PRPP exporter (Tr_PRPP)
   5-Phosphoribosyl 1-pyrophosphate [chloroplast] → 5-Phosphoribosyl 1-pyrophosphate [cytosol]

47. Ser exporter (Tr_Ser2)
   Serine [chloroplast] → Serine [cytosol]

48. SO4 diffusion (Tr_SO4)
   Sulfate [cytosol] ⇌ Sulfate [chloroplast]

49. TP/Pi translocator (Tr_TPT2)
   Orthophosphate [cytosol] + Glyceraldehyde 3-phosphate [chloroplast] ⇌ Orthophosphate [chloroplast] + Glyceraldehyde 3-phosphate [cytosol]

50. TP/Pi translocator (Tr_TPT3)
   Orthophosphate [cytosol] + Dihydroxyacetone phosphate [chloroplast] ⇌ Orthophosphate [chloroplast] + Dihydroxyacetone phosphate [cytosol]

51. transport, dAD (Tr_DHL_h)
   (R)-N6-dihydrolipoyl-L-lysyl-(protein) [cytosol] ⇌ (R)-N6-dihydrolipoyl-L-lysyl-(protein) [chloroplast]

52. transport, SA (Tr_SA)
   Shikimate [chloroplast] ⇌ Shikimate [cytosol]

53. Lys exporter (Tr_Lys2)
   Lysine [chloroplast] → Lysine [cytosol]

54. ABC Acyl Transporter D family member 2, chloroplastic (ABCAT_h1)
   [FA0705] CoA 16:0 [Palmitoyl-CoA] [outerChloroplastEnvelopeMembrane] → [FA0705] CoA 16:0 [Palmitoyl-CoA] [cytosol]

55. ABC Acyl Transporter D family member 2, chloroplastic (ABCAT_h2)
   [FA0705] CoA 18:0 [Stearoyl-CoA] [outerChloroplastEnvelopeMembrane] → [FA0705] CoA 18:0 [Stearoyl-CoA] [cytosol]

56. ABC Acyl Transporter D family member 2, chloroplastic (ABCAT_h3)
   [FA0705] CoA 18:1(9Z) [Oleoyl-CoA] [outerChloroplastEnvelopeMembrane] → [FA0705] CoA 18:1(9Z) [Oleoyl-CoA] [cytosol]

57. protein FATTY ACID EXPORT 1, chloroplastic (FAX1_h1)
   [FA0101] FA 16:0 [chloroplast] → [FA0101] FA 16:0 [outerChloroplastEnvelopeMembrane]

58. protein FATTY ACID EXPORT 1, chloroplastic (FAX1_h2)
   [FA0101] FA 18:0 [chloroplast] → [FA0101] FA 18:0 [outerChloroplastEnvelopeMembrane]

59. Protein FATTY ACID EXPORT 1, chloroplastic (FAX1_h3)
   [FA0101] FA 18:1(9Z) [chloroplast] → [FA0101] FA 18:1(9Z) [outerChloroplastEnvelopeMembrane]

60. transport, PC (Tr_GLE1)
   [GP0101] PC(16:0/18:2(9Z,12Z)) [cytosol] ⇌ [GP0101] PC(16:0/18:2(9Z,12Z)) [outerChloroplastEnvelopeMembrane]

61. transport, PC (Tr_GLE2)
   [GP0101] PC(18:1(9Z)_18:2(9Z,12Z)) [cytosol] ⇌ [GP0101] PC(18:1(9Z)_18:2(9Z,12Z)) [outerChloroplastEnvelopeMembrane]

62. transport, PC (Tr_GLE3)
   [GP0101] PC(18:2(9Z,12Z)/18:2(9Z,12Z)) [cytosol] ⇌ [GP0101] PC(18:2(9Z,12Z)/18:2(9Z,12Z)) [outerChloroplastEnvelopeMembrane]

63. transport, PA (Tr_TGD_1)
   [GP1001] PA(16:0/18:2(9Z,12Z)), eukaryotic [outerChloroplastEnvelopeMembrane] → [GP1001] PA(16:0/18:2(9Z,12Z)), eukaryotic [chloroplastMembrane]

64. transport, PA (Tr_TGD_3)
   [GP1001] PA(18:1(9Z)_18:2(9Z,12Z)) [outerChloroplastEnvelopeMembrane] → [GP1001] PA(18:1(9Z)_18:2(9Z,12Z)) [chloroplastMembrane]

65. transport, PA (Tr_TGD_2)
   [GP1001] PA(18:2(9Z,12Z)/18:2(9Z,12Z)) [outerChloroplastEnvelopeMembrane] → [GP1001] PA(18:2(9Z,12Z)/18:2(9Z,12Z)) [chloroplastMembrane]

66. fatty acid binding proteins (ABCAT_h4)
   [FA0705] CoA 18:2(9Z,12Z) [Linoleoyl-CoA] [chloroplastMembrane] → [FA0705] CoA 18:2(9Z,12Z) [Linoleoyl-CoA] [cytosol]

67. fatty acid binding proteins (ABCAT_h5)
   [FA0705] CoA 18:3(9Z,12Z,15Z) [Linolenoyl-CoA] [chloroplastMembrane] → [FA0705] CoA 18:3(9Z,12Z,15Z) [Linolenoyl-CoA] [cytosol]

68. transport, beta-GG (Tr_beta-GG_c)
   3-beta-D-Galactosyl-sn-glycerol [chloroplast] ⇌ 3-beta-D-Galactosyl-sn-glycerol [cytosol]

69. transport, OPDA (Tr_OPDA_c1)
   [FA0201] FA 18:4;O [(15Z)-12-Oxophyto-10,15-dienoate] [chloroplastMembrane] ⇌ [FA0201] FA 18:4;O [(15Z)-12-Oxophyto-10,15-dienoate] [cytosol]

70. transport, tRNA (Tr_tRNA)
   tRNA(Glu) [cytosol] ⇌ tRNA(Glu) [chloroplast]

71. adomet / adohcy exchange (Tr_aMet_ahCys)
   S-Adenosylmethionine [chloroplast] + Adenosylhomocysteine [cytosol] ⇌ Adenosylhomocysteine [chloroplast] + S-Adenosylmethionine [cytosol]
   Note: see doi.org/10.1104/pp.106.086975 , doi.org/10.3389/fpls.2021.643403

72. Ammonia transporter (Tr_nh4)
   Ammonia [cytosol] → Ammonia [chloroplast]

73. Xanthoxin transporter, precursor for ABA production (Tr_xanth)
   Xanthoxin [chloroplast] → Xanthoxin [cytosol]
   Note: 10.1073/pnas.2502160122

74. p-ABA transporter, precursor for THF production (Tr_pABA)
   4-Aminobenzoate; p-ABA [chloroplast] → 4-Aminobenzoate; p-ABA [cytosol] + THF biosynthesis ex-/import constraint [chloroplast]
   Note: 10.1111/j.1399-3054.2006.00587.x

75. Tr_THF
   5,6,7,8-Tetrahydrofolate [cytosol] + THF biosynthesis ex-/import constraint [chloroplast] ⇌ 5,6,7,8-Tetrahydrofolate [chloroplast]
   Note: 10.1111/j.1399-3054.2006.00587.x

76. trans-zeatin riboside transporter, precursor for zeatin/cytokininin production (Tr_tZrib)
   trans-Zeatin riboside [chloroplast] → trans-Zeatin riboside [cytosol]

77. riboflavin transporter (Tr_riboflav)
   Riboflavin [chloroplast] → Riboflavin [cytosol]
   Note: Riboflavin produced in chloroplasts and metabolized in plastid, cytosol, mitochondrion according to Sandoval et al 2008 ( 10.1074/jbc.M803416200 )

78. 2-Oxoglutaramate transporter (Tr_oxgl)
   2-Oxoglutaramate [cytosol] → 2-Oxoglutaramate [chloroplast]

79. 2-Oxosuccinamate transporter (Tr_oxsuc)
   2-Oxosuccinamate [cytosol] → 2-Oxosuccinamate [chloroplast]

80. Transport of Deoxycytidine from rest of the cell (Tr_dCyt)
   Deoxycytidine [cytosol] → Deoxycytidine [chloroplast]
   Note: Cytidine synthesis occurs in the cytosol exclusively, but the reactions downstream are identified in chloroplast

81. Transport of dCMP from rest of the cell (Tr_dCMP)
   dCMP [cytosol] → dCMP [chloroplast]
   Note: Cytidine synthesis occurs in the cytosol exclusively, but the reactions downstream are identified in chloroplast

82. Sucrose transporter (Tr_suc)
   Sucrose [cytosol] → Sucrose [chloroplast]
   Genes: AT5G59250

83. 3-Aminopropanal transporter (Tr_3APr)
   3-Aminopropanal [cytosol] → 3-Aminopropanal [chloroplast]
   Note: Uniprot information of subcellular localization of enzymes producing or consuming 3-Aminopropanal

84. Transport of Lactoylglutathione to rest of the cell (Tr_SLG)
   (R)-S-Lactoylglutathione [chloroplast] → (R)-S-Lactoylglutathione [cytosol]
   Note: Evidence for production exists (Q8W593); further pathway unclear; export for metabolism in mitochondria

85. Transport of Methylglyoxal from rest of the cell (Tr_MetGlyox)
   Methylglyoxal [cytosol] → Methylglyoxal [chloroplast]
   Note: There is evidence for de-toxification of Methylglyoxal, so add import

86. Transport of alpha,alpha-Trehalose to rest of the cell (Tr_mycose)
   alpha,alpha-Trehalose [chloroplast] → alpha,alpha-Trehalose [cytosol]

87. Transport of GDP-L-fucose to rest of the cell (Tr_GDPfuc)
   GDP-L-fucose [chloroplast] → GDP-L-fucose [cytosol]
   Note: required for cell wall biosynthesis doi.org/10.1104/pp.103.022368

88. Transport of Octanoic acid to rest of the cell (Tr_octa)
   Octanoic acid [chloroplast] → Octanoic acid [cytosol]
   Note: Evidence for enzymes producing is there, but furhter fate is unclear

89. Transport of Decanoic acid to rest of the cell (Tr_deca)
   Decanoic acid [chloroplast] → Decanoic acid [cytosol]
   Note: Evidence for enzymes producing is there, but furhter fate is unclear

90. Transport of Dodecanoic acid to rest of the cell (Tr_dodeca)
   Dodecanoic acid [chloroplast] → Dodecanoic acid [cytosol]
   Note: Evidence for enzymes producing is there, but furhter fate is unclear

91. Transport of Tetradecanoic acid to rest of the cell (Tr_tetradeca)
   Tetradecanoic acid [chloroplast] → Tetradecanoic acid [cytosol]
   Note: Evidence for enzymes producing is there, but furhter fate is unclear

92. Transport of 9beta-Pimara-7,15-diene to rest of the cell (Tr_pimDiene)
   9beta-Pimara-7,15-diene [chloroplast] → 9beta-Pimara-7,15-diene [cytosol]
   Note: precursor for oryzallexins, but further pathway's sub-cellular localization unknown doi.org/10.1111/j.1365-313x.2010.04408.x

93. Transport of Sandaracopimaradiene to rest of the cell (Tr_sandar)
   (+)-Sandaracopimaradiene [chloroplast] → (+)-Sandaracopimaradiene [cytosol]
   Note: precursor for oryzallexins, but further pathway's sub-cellular localization unknown dx.doi.org/10.1104/pp.111.187518

94. Transport of ent-Isokaurene to rest of the cell (Tr_entIkaur)
   ent-Isokaurene [chloroplast] → ent-Isokaurene [cytosol]
   Note: Diterpene synthesized in chloroplasts, but further pathway's sub-cellular localization unknown 10.1016/j.febslet.2011.09.038

95. Transport of primary fluorescent chlorophyll catabolite to rest of the cell (Tr_chlCat)
   Primary fluorescent chlorophyll catabolite [chloroplast] → Primary fluorescent chlorophyll catabolite [cytosol]

96. Transport of ent-kaurene to rest of the cell (Tr_kaur)
   ent-Kaurene [chloroplast] → ent-Kaurene [cytosol]

97. Transport of alpha-Tocopherol to rest of the cell (Tr_vitE)
   alpha-Tocopherol [chloroplast] → alpha-Tocopherol [cytosol]

98. Transport of Pyridoxal phosphate; vitamin B6 from rest of the cell (Tr_PLP)
   Pyridoxal phosphate [cytosol] → Pyridoxal phosphate [chloroplast]
   Note: Biosynthesis is cytosolic (doi.org/10.1073/pnas.0506228102) but B6 and enzymes interconverting its vitamers have been found in chloroplasts (e.g. doi.org/10.1016/j.plaphy.2010.10.003)

99. Diffusion of selenate (analogously to SO4) (Tr_SeO4)
   Selenate [cytosol] ⇌ Selenate [chloroplast]

100. Transport of Selenohomocysteine (Tr_SeHcys)
   Selenohomocysteine [chloroplast] → Selenohomocysteine [cytosol]

101. Choline transporter (Tr_choline)
   Choline [cytosol] → Choline [chloroplast]
   Note: 10.1006/MBEN.2000.0158

102. transport of tryptophan (Tr_Trp)
   L-Tryptophan [chloroplast] → Melatonin biosynthesis ex-/import constraint [chloroplast] + L-Tryptophan [cytosol]

103. transport of serotonin (Tr_serotonin)
   Melatonin biosynthesis ex-/import constraint [chloroplast] + Serotonin [cytosol] → Serotonin [chloroplast]

104. transport of 5-methoxytryptamine (Tr_5MT)
   Melatonin biosynthesis ex-/import constraint [chloroplast] + 5-Methoxytryptamine [cytosol] → 5-Methoxytryptamine [chloroplast]

105. transport of N-Acetylserotonin (Tr_NAS)
   N-Acetylserotonin [chloroplast] → Melatonin precursor export pseudo metabolite [chloroplast] + N-Acetylserotonin [cytosol]

106. transport of melatonin (Tr_melatonin)
   Melatonin [chloroplast] → Melatonin precursor export pseudo metabolite [chloroplast] + Melatonin [cytosol]

107. CO diffusion of the chloroplast (Tr_CO)
   CO [chloroplast] → CO [cytosol]
   Note: Unclear fate; let CO be exported

108. Transport of Putrescine to rest of the cell (Tr_putr)
   Putrescine [chloroplast] → Putrescine [cytosol]
   Note: Necessary based on enzymes producing/consuming putrescine

109. Transport of Succinate to rest of the cell (Tr_Succ)
   Succinate [chloroplast] → Succinate [cytosol]
   Note: Fate of succinate in chloroplasts of plants is unknown; export it

110. Transport of myo-Inositol to rest of the cell (Tr_MI)
   myo-Inositol [chloroplast] → myo-Inositol [cytosol]
   Note: Known to be shared in the whole plant doi.org/10.1105/tpc.10.5.753 doi.org/10.1111/j.1365-3040.1996.tb00023.x

111. t TPT DAP (tPT_DAP)
   Orthophosphate [cytosol] + Dihydroxyacetone phosphate [chloroplast] + 3-Phosphoglycerate [cytosol] → Orthophosphate [chloroplast] + Dihydroxyacetone phosphate [cytosol] + 3-Phosphoglycerate [chloroplast]

112. TP/Pi translocator (Tr_TPT1)
   Orthophosphate [cytosol] + 3-Phosphoglycerate [chloroplast] ⇌ Orthophosphate [chloroplast] + 3-Phosphoglycerate [cytosol]

113. t TPT G3P (tPT_G3P)
   Orthophosphate [cytosol] + Glyceraldehyde 3-phosphate [chloroplast] + 3-Phosphoglycerate [cytosol] → Orthophosphate [chloroplast] + Glyceraldehyde 3-phosphate [cytosol] + 3-Phosphoglycerate [chloroplast]